nicotine degradation I (pyridine pathway) in an organism or community that the file does not name
Subsystem of GCA_000012845.1 (dienerlab/2026_strain_course), a genome-scale metabolic model of an organism or community that the file does not name. It holds 4 reactions and 2 genes.

reaction | equation | compartment | EC | gene rule | PMID
rxn00200_c0: 2-Oxoglutaramate amidohydrolase | H2O + 2-Oxoglutaramate → 2-Oxoglutarate + NH3 | cytosol | 3.5.1.3, 3.5.1.111 | CP000140_1_2030 | -
rxn00254_c0: 2-Oxosuccinamate amidohydrolase | H2O + 2-Oxosuccinamate → NH3 + Oxaloacetate | cytosol | 3.5.1.3, 3.5.1.111 | CP000140_1_2030 | -
rxn00509_c0: Succinate-semialdehyde:NADP+ oxidoreductase | H2O + NADP + 4-Oxobutanoate → 2 H+ + NADPH + Succinate | cytosol | 1.2.1.16 | CP000140_1_2118 | -
rxn06489_c0: Monoamide of a dicarboxylic acid amidohydrolase | H2O + Monoamide of a dicarboxylic acid ⇌ NH3 + Dicarboxylate | cytosol | 3.5.1.3, 3.5.1.111 | CP000140_1_2030 | -

Genes: CP000140_1_2030, CP000140_1_2118